A KEGG organism pathway
Organism: Streptomyces sp. TN58 (Prokaryotes > Bacteria > Actinomycetota > Streptomyces)
The steps and any description are KEGG's general ones. This genome's genes are matched to them by orthology.

Interactions and regulation (reference wiring, genes placed by orthology):
  Orthophosphate is linked to BSL84_15210 [senX3] (relation type not given).
  BSL84_15210 [senX3] activates BSL84_15205 [regX3] by phosphorylation.
  BSL84_15205 [regX3] induces expression of BSL84_15425 [pstS] and BSL84_15210 [senX3].
  BSL84_18635 [desK] activates BSL84_10225 [desR]/BSL84_18630 [desR] by phosphorylation.
  BSL84_15385 [mprB] activates BSL84_15380 [mprA] by phosphorylation.
  BSL84_15380 [mprA] induces expression of BSL84_15375 [pepD]/BSL84_18330 [pepD]/BSL84_21930 [pepD].
  CO is linked to BSL84_18165 [devS]/BSL84_30525 [devS] (relation type not given).
  BSL84_18165 [devS]/BSL84_30525 [devS] activates BSL84_17500 [devR]/BSL84_30535 [devR] by phosphorylation.
  Nitric oxide is linked to BSL84_18165 [devS]/BSL84_30525 [devS] (relation type not given).
  BSL84_12870 [mtrB]/BSL84_20815 [mtrB]/BSL84_27265 [mtrB] activates BSL84_12875 [mtrA] by phosphorylation.
  BSL84_12875 [mtrA] induces expression of dnaA.
  BSL84_24035 [glnD] activates BSL84_24030 [glnB].
  BSL84_01230 [vanSAc] activates BSL84_01225 [vanRAc] by phosphorylation.
  BSL84_01225 [vanRAc] induces expression of BSL84_05580 [vanX] and BSL84_10025 [vanJ].

Genes:
  BSL84_09035: alkaline phosphatase [K01113; EC 3.1.3.1]
  BSL84_15210: two-component sensor histidine kinase [K07768; EC 2.7.13.3]
  BSL84_15205: DNA-binding response regulator [K07776]
  BSL84_15425: phosphate ABC transporter substrate-binding protein PstS [K02040]
  BSL84_24130: RNA polymerase sigma factor WhiG [K02405]
  BSL84_08280: cytochrome B [K02259; EC 1.17.99.9]
  BSL84_15385: two-component sensor histidine kinase [K07653; EC 2.7.13.3]
  BSL84_15380: DNA-binding response regulator [K07669]
  BSL84_15375: serine protease [K08372; EC 3.4.21.-]
  BSL84_18330: protease [K08372; EC 3.4.21.-]
  BSL84_21930: protease [K08372; EC 3.4.21.-]
  BSL84_12870: two-component sensor histidine kinase [K07654; EC 2.7.13.3]
  BSL84_20815: two-component sensor histidine kinase [K07654; EC 2.7.13.3]
  BSL84_27265: two-component sensor histidine kinase [K07654; EC 2.7.13.3]
  BSL84_12875: DNA-binding response regulator [K07670]
  dnaA (BSL84_17875): chromosomal replication initiation protein DnaA [K02313]
  BSL84_01230: two-component sensor histidine kinase [K18351; EC 2.7.13.3]
  BSL84_01225: DNA-binding response regulator [K18352]
  BSL84_05580: D-alanyl-D-alanine dipeptidase [K08641; EC 3.4.13.22]
  BSL84_10025: hypothetical protein [K18353]
  BSL84_27520: lantibiotic dehydratase [K20483; EC 3.13.2.4]
  BSL84_27515: lanthionine synthetase [K20484; EC 3.13.2.4]
  BSL84_08880: CoA ester lyase [K01644; EC 4.1.3.34]
  BSL84_27865: CoA ester lyase [K01644; EC 4.1.3.34]
  BSL84_12670: NAD-dependent malic enzyme [K00027; EC 1.1.1.38]
  BSL84_22535: NAD-dependent malic enzyme [K00027; EC 1.1.1.38]
  BSL84_04615: response regulator [K07684]
  BSL84_02115: sensor histidine kinase [K07675; EC 2.7.13.3]
  BSL84_29530: sensor histidine kinase [K07675; EC 2.7.13.3]
  BSL84_18635: sensor histidine kinase [K07778; EC 2.7.13.3]
  BSL84_10225: hypothetical protein [K07693]
  BSL84_18630: DNA-binding response regulator [K07693]
  BSL84_18165: histidine kinase [K07682; EC 2.7.13.3]
  BSL84_30525: histidine kinase [K07682; EC 2.7.13.3]
  BSL84_17500: DNA-binding response regulator [K07695]
  BSL84_30535: DNA-binding response regulator [K07695]
  BSL84_21215: Flp pilus assembly protein CpaB [K02279]
  BSL84_21220: septum formation initiator [K02282]
  BSL84_16535: pilus assembly protein CpaF [K02283; EC 7.4.2.8]
  BSL84_21235: secretion protein [K02283; EC 7.4.2.8]
  BSL84_16530: hypothetical protein [K12510]
  BSL84_21240: hypothetical protein [K12510]
  BSL84_21245: hypothetical protein [K12511]
  BSL84_24035: [protein-PII] uridylyltransferase [K00990; EC 2.7.7.59]
  BSL84_24030: transcriptional regulator [K04751]
  BSL84_06885: glutamine synthetase [K01915; EC 6.3.1.2]
  BSL84_09645: type I glutamate--ammonia ligase [K01915; EC 6.3.1.2]
  BSL84_09740: glutamine synthetase [K01915; EC 6.3.1.2]
  BSL84_09975: glutamine synthetase [K01915; EC 6.3.1.2]
  BSL84_03225: acetyl-CoA acetyltransferase [K00626; EC 2.3.1.9]
  BSL84_08740: acetyl-CoA acetyltransferase [K00626; EC 2.3.1.9]
  BSL84_10400: acetyl-CoA acetyltransferase [K00626; EC 2.3.1.9]
  BSL84_13275: acetyl-CoA acetyltransferase [K00626; EC 2.3.1.9]
  BSL84_23090: acetyl-CoA acetyltransferase [K00626; EC 2.3.1.9]
  BSL84_28310: acetyl-CoA acetyltransferase [K00626; EC 2.3.1.9]
  BSL84_26865: hydrogenase expression protein HypE [K06282; EC 1.12.99.6]
  BSL84_26870: hydrogenase [K06281; EC 1.12.99.6]
  BSL84_01875: hypothetical protein [K10914]
  BSL84_16605: Crp/Fnr family transcriptional regulator [K10914]
  BSL84_19480: glutaminase [K01425; EC 3.5.1.2]
  BSL84_18150: cytochrome ubiquinol oxidase subunit I [K00425; EC 7.1.1.7]
  BSL84_25190: cytochrome ubiquinol oxidase subunit I [K00425; EC 7.1.1.7]
  BSL84_18155: cytochrome d ubiquinol oxidase subunit II [K00426; EC 7.1.1.7]
  BSL84_25185: cytochrome BD oxidase subunit II [K00426; EC 7.1.1.7]
  BSL84_22930: protein-tyrosine-phosphatase [K25307; EC 3.1.3.48]
  BSL84_26745: UDP-N-acetylglucosamine 2-epimerase [K01791; EC 5.1.3.14]
  BSL84_23150: endoglucanase [K01179; EC 3.2.1.4]
  BSL84_03095: glycoside hydrolase [K01179; EC 3.2.1.4]

The pathway described above: Two-component system - Streptomyces sp. TN58
KEGG pathway sttn02020
Class: Environmental Information Processing > Signal transduction
